Butanoate metabolism in Escherichia coli O7:K1 str. CE10
Subsystem of Path2Models BMID000000142490, a genome-scale metabolic model of Escherichia coli O7:K1 str. CE10. It holds 20 reactions and 37 genes.
The model assigns no subsystems; reactions are grouped by the KEGG pathway of their KEGG reaction, so a group may be only a fragment of its pathway. Arrows are two-way because the pipeline did not curate directions.

reaction | equation | compartment | EC | gene rule | PMID
MNXR54960_i: Butanoyl-CoA:oxygen 2-oxidoreductase | H(+) + crotonoyl-CoA(4-) + FADH2 <=> H(+) + butanoyl-CoA + FAD | intracellular | 1.3.3.6, 1.3.8.1, 1.3.8.7, 1.3.99.-, 1.3.99.2, 1.3.99.3 | CE10_0224 | -
MNXR5687_i: butanal:NAD+ oxidoreductase (CoA-acylating) | H(+) + NADH(2-) + butanoyl-CoA <=> butanal + CoA + NAD(+) | intracellular | 1.2.1.10, 1.2.1.57 | CE10_0319 or CE10_1418 | -
MNXR2899_i: (S)-3-Hydroxybutanoyl-CoA:NAD+ oxidoreductase | H(+) + NADH(2-) + acetoacetyl-CoA(4-) <=> (S)-3-hydroxybutanoyl-CoA(4-) + NAD(+) | intracellular | 1.1.1.157, 1.1.1.211, 1.1.1.35 | CE10_2727 or CE10_4505 | -
MNXR1863_i: (S)-3-Hydroxybutanoyl-CoA hydro-lyase | H2O + crotonoyl-CoA(4-) <=> (S)-3-hydroxybutanoyl-CoA(4-) | intracellular | 4.2.1.-, 4.2.1.116, 4.2.1.17, 4.2.1.55 | CE10_2727 or CE10_4505 | -
MNXR6494_i: (S)-3-Hydroxybutanoyl-CoA 3-epimerase | (R)-3-hydroxybutanoyl-CoA(4-) <=> (S)-3-hydroxybutanoyl-CoA(4-) | intracellular | 5.1.2.3 | CE10_2727 or CE10_4505 | -
MNXR5688_i: (S)-3-Hydroxybutanoyl-CoA:NADP+ oxidoreductase | H(+) + acetoacetyl-CoA(4-) + NADPH <=> (S)-3-hydroxybutanoyl-CoA(4-) + NADP(+) | intracellular | 1.1.1.157, 1.1.1.35 | CE10_2727 or CE10_4505 | -
MNXR4910_i: Succinate-semialdehyde:NADP+ oxidoreductase | 2 H(+) + succinate(2-) + NADPH <=> 4-oxobutanoate + H2O + NADP(+) | intracellular | 1.2.1.16, 1.2.1.79 | CE10_3079 | -
MNXR4909_i: Succinate-semialdehyde:NAD+ oxidoreductase | 2 H(+) + NADH(2-) + succinate(2-) <=> 4-oxobutanoate + H2O + NAD(+) | intracellular | 1.2.1.16, 1.2.1.24 | CE10_3079 | -
MNXR3382_i: (R)-Malate:NAD+ oxidoreductase (decarboxylating) | (R)-malate(2-) + NAD(+) <=> NADH(2-) + CO(2) + pyruvate | intracellular | 1.1.1.83 | CE10_2082 | -
MNXR31600_i: L-glutamate 1-carboxy-lyase (4-aminobutanoate-forming) | H(+) + L-glutamate <=> CO(2) + 4-aminobutanoate | intracellular | 4.1.1.15, 4.1.1.19 | CE10_1683 or CE10_4061 | -
MNXR30569_i: 4-aminobutanoate:2-oxoglutarate aminotransferase | 4-oxobutanoate + L-glutamate <=> 4-aminobutanoate + 2-oxoglutarate | intracellular | 2.6.1.19 | CE10_1550 or CE10_3080 | -
MNXR22781_i: 4-aminobutyrate transaminase (pyruvate dependent) | 4-oxobutanoate + L-alanine zwitterion <=> 4-aminobutanoate + pyruvate | intracellular | 2.6.1.-, 2.6.1.96 | CE10_1550 or CE10_3080 | -
MNXR392_i: pyruvate:pyruvate acetaldehydetransferase (decarboxylating) | H(+) + 2 pyruvate <=> CO(2) + 2-acetyllactate | intracellular | 2.2.1.6, 4.1.3.18 | CE10_0079 or CE10_0080 or CE10_4313 or CE10_4314 or CE10_4412 or CE10_4413 | -
MNXR56605_i: pyruvate:ferredoxin 2-oxidoreductase (CoA-acetylating) | H(+) + CO(2) + reduced ferredoxin + acetyl-CoA(4-) <=> CoA + oxidized ferredoxin + pyruvate | intracellular | 1.2.7.-, 1.2.7.1 | CE10_0114 or CE10_0116 or CE10_0844 or CE10_0930 or CE10_3646 or CE10_4248 or CE10_4625 or CE10_1592 | -
MNXR4175_i: Acetyl-CoA:formate C-acetyltransferase | CoA + pyruvate <=> acetyl-CoA(4-) + formate | intracellular | 1.97.1.4, 2.3.1.54 | CE10_0844 or CE10_0930 or CE10_3646 or CE10_4248 or CE10_4625 or CE10_0114 or CE10_0116 | -
MNXR341_i: Acetyl-CoA:acetyl-CoA C-acetyltransferase | CoA + acetoacetyl-CoA(4-) <=> 2 acetyl-CoA(4-) | intracellular | 2.3.1.16, 2.3.1.9 | CE10_2599 or CE10_3272 | -
MNXR980_i: Butanoyl-CoA:acetate CoA-transferase | acetyl-CoA(4-) + butyrate <=> butanoyl-CoA + acetate | intracellular | 2.8.3.8 | CE10_2596 or CE10_2597 | -
MNXR410_i: Butanoyl-CoA:(acceptor) 2,3-oxidoreductase | H(+) + NADH(2-) + crotonoyl-CoA(4-) <=> butanoyl-CoA + NAD(+) | intracellular | 1.3.1.44, 1.3.8.1, 1.3.99.2 | CE10_0224 | -
MNXR2039_i: Butanoate:CoA ligase (AMP-forming) | diphosphate(3-) + AMP + butanoyl-CoA <=> CoA + ATP + butyrate | intracellular | 6.2.1.2, 6.2.1.30 | CE10_2596 or CE10_2597 | -
MNXR35686_i: Succinate:ubiquinone oxidoreductase | succinate(2-) + Ubiquinone <=> Ubiquinol + fumarate(2-) | intracellular | 1.3.5.1 | CE10_0709 or CE10_0710 or CE10_0711 or CE10_0712 or CE10_4892 or CE10_4893 or CE10_4894 or CE10_4895 | -

Genes: CE10_0224, CE10_2727, CE10_4505, CE10_2599, CE10_3272, CE10_3079, CE10_1550, CE10_3080, CE10_1683, CE10_4061, CE10_0079, CE10_0080, CE10_4313, CE10_4314, CE10_4412, CE10_4413, CE10_0844, CE10_0930, CE10_3646, CE10_4248, CE10_4625, CE10_0114, CE10_0116, CE10_0319, CE10_1418, CE10_2596, CE10_2597, CE10_2082, CE10_1592, CE10_0709, CE10_0710, CE10_0711, CE10_0712, CE10_4892, CE10_4893, CE10_4894, CE10_4895